Pseudomonas_E_iridis_S35_bc30_testmultiplegenomes (TheMEMOLab/SalmonMicrobialGenomeAtlas_SMGA): genome-scale metabolic model of an organism or community that the file does not name
File Pseudomonas_E_iridis_S35_bc30_testmultiplegenomes.mat in the GitHub repository TheMEMOLab/SalmonMicrobialGenomeAtlas_SMGA.
Created by DEMETER, Molecular Systems Physiology group

The model has 1409 reactions, 1243 metabolites and 1228 genes. Metabolites by compartment: cytosol 1115, extracellular space 128.

Subsystems (reactions, genes):
- Glycerophospholipid metabolism: 151, 26
- Transport, extracellular: 149, 218
- Exchange/demand reaction: 135, 109
- Fatty acid synthesis: 102, 36
- Nucleotide interconversion: 66, 47
- Cell wall biosynthesis: 42, 33
- Arginine and proline metabolism: 38, 49
- Valine, leucine, and isoleucine metabolism: 34, 33
- Lipopolysaccharide biosynthesis: 30, 20
- Methionine and cysteine metabolism: 28, 41
- Glycolysis/gluconeogenesis: 28, 38
- Vitamin B12 metabolism: 27, 21
- Glycine, serine, alanine, and threonine metabolism: 26, 55
- Reactions with no subsystem: 25, 57
- Pentose phosphate pathway: 24, 25
- Fatty acid oxidation: 23, 18
- Folate metabolism: 22, 26
- NAD metabolism: 21, 23
- Citric acid cycle: 20, 20
- Ubiquinone and other terpenoid-quinone biosynthesis: 19, 7
- Peptide metabolism: 18, 4
- Pyruvate metabolism: 17, 31
- Histidine metabolism: 17, 25
- Pyrimidine catabolism: 16, 13
- Glyoxylate and dicarboxylate metabolism: 16, 26
- Phenylalanine metabolism: 15, 30
- Purine synthesis: 14, 13
- Lysine metabolism: 14, 13
- Vitamin B6 metabolism: 13, 9
- Terpenoid backbone biosynthesis: 13, 8
- CoA synthesis: 12, 10
- Starch and sucrose metabolism: 12, 6
- Vitamin B2 metabolism: 12, 15
- Glutamate metabolism: 10, 28
- Tryptophan metabolism: 10, 17
- Aminosugar metabolism: 10, 12
- Alanine and aspartate metabolism: 10, 23
- Fructose and mannose metabolism: 10, 12
- Purine catabolism: 9, 16
- Thiamine metabolism: 9, 5
- Heme synthesis: 9, 11
- Tyrosine metabolism: 8, 18
- Glutathione metabolism: 8, 12
- Pyrimidine synthesis: 8, 10
- Benzoate degradation: 7, 14
- Butanoate metabolism: 7, 21
- Propanoate metabolism: 7, 13
- Ascorbate and aldarate metabolism: 7, 6
- Urea cycle: 7, 26
- Galactose metabolism: 7, 11
- Sulfur metabolism: 7, 14
- Pentose and glucuronate interconversions: 6, 8
- Biotin metabolism: 6, 6
- Beta-alanine metabolism: 4, 7
- Nucleotide salvage pathway: 4, 4
- Unassigned: 4, 5
- Methane metabolism: 3, 2
- Nitrogen metabolism: 3, 2
- Cholesterol metabolism: 3, 2
- Others: 3, 7
- Inositol phosphate metabolism: 3, 1
- ROS detoxification: 3, 8
- Aminobenzoate degradation: 2, 3
- Nucleotide sugar metabolism: 2, 3
- Tetrahydrobiopterin metabolism: 2, 5
- Oxidative phosphorylation: 2, 2
- Selenoamino acid metabolism: 2, 2
- Phosphonate and phosphinate metabolism: 1, 1
- Caprolactam degradation: 1, 2
- Miscellaneous: 1, 3
- Geraniol degradation: 1, 1
- Biosynthesis of siderophore group nonribosomal peptides: 1, 7
- Aminophosphonate metabolism: 1, 2
- Lipoate metabolism: 1, 1
- CoA catabolism: 1, 1